Pantothenate and CoA biosynthesis in Acinetobacter baumannii strain 470.2673
Subsystem of iCN718 strain model 470.2673, a genome-scale metabolic model of Acinetobacter baumannii strain 470.2673. It holds 11 reactions and 10 genes.

1. Acetolactate synthase (ACLS), EC 2.2.1.6
   H+ + 2 Pyruvate -> (S)-2-Acetolactate + CO2  (cytosol)
   Genes: ABAYE2836 or (ABAYE3239 and ABAYE3240)

2. 3-methyl-2-oxobutanoate hydroxymethyltransferase (MOHMT), EC 2.1.2.11
   3-Methyl-2-oxobutanoate + H2O + 5,10-Methylenetetrahydrofolate -> 2-Dehydropantoate + 5,6,7,8-Tetrahydrofolate  (cytosol)
   Genes: ABAYE3175

3. 2-dehydropantoate 2-reductase (DPR), EC 1.1.1.169
   2-Dehydropantoate + H+ + NADPH -> NADP+ + (R)-Pantoate  (cytosol)
   Genes: ABAYE3238

4. Pantoate---beta-alanine ligase (PBAL), EC 6.3.2.1
   Beta-Alanine + ATP C10H12N5O13P3 + (R)-Pantoate -> AMP C10H12N5O7P + 2 H+ + (R)-Pantothenate + Diphosphate  (cytosol)
   Genes: ABAYE3174

5. Pantothenate kinase (PNTK), EC 2.7.1.33
   ATP C10H12N5O13P3 + (R)-Pantothenate -> D-4'-Phosphopantothenate + ADP C10H12N5O10P2 + H+  (cytosol)
   Genes: ABAYE3016

6. Phosphopantothenate-cysteine ligase (PPNCL2), EC 6.3.2.5
   D-4'-Phosphopantothenate + CTP C9H12N3O14P3 + L-Cysteine -> N-((R)-4-Phosphopantothenoyl)-L-cysteine + CMP C9H12N3O8P + H+ + Diphosphate  (cytosol)
   Genes: ABAYE0524

7. Phosphopantothenoylcysteine decarboxylase (PPCDC), EC 4.1.1.36
   N-((R)-4-Phosphopantothenoyl)-L-cysteine + H+ -> CO2 + Pantetheine 4'-phosphate  (cytosol)
   Genes: ABAYE0524

8. Pantetheine-phosphate adenylyltransferase (PTPATi), EC 2.7.7.3
   ATP C10H12N5O13P3 + H+ + Pantetheine 4'-phosphate -> Dephospho-CoA + Diphosphate  (cytosol)
   Genes: ABAYE2969

9. Dephospho-CoA kinase (DPCOAK), EC 2.7.1.24
   ATP C10H12N5O13P3 + Dephospho-CoA -> ADP C10H12N5O10P2 + CoA + H+  (cytosol)
   Genes: ABAYE3447

10. ATP:pantothenoyl-L-cysteine 4'-phosphotransferase (APCPT), EC 2.7.1.33
   ATP C10H12N5O13P3 + N-Pantothenoylcysteine -> N-((R)-4-Phosphopantothenoyl)-L-cysteine + ADP C10H12N5O10P2 + H+  (cytosol)
   Genes: ABAYE3016

11. ATP:pantetheine 4'-phosphotransferase (APNPT), EC 2.7.1.33, 2.7.1.34
   ATP C10H12N5O13P3 + Pantetheine -> ADP C10H12N5O10P2 + H+ + Pantetheine 4'-phosphate  (cytosol)
   Genes: ABAYE3016

Genes: ABAYE2836, ABAYE3239, ABAYE3240, ABAYE3175, ABAYE3238, ABAYE3174, ABAYE3016, ABAYE0524, ABAYE2969, ABAYE3447